One subsystem of Lactobacillus plantarum strain LZ95 (Tjmoutinho/Lactobacillus), a genome-scale metabolic model of Lactiplantibacillus plantarum: 22 reactions and 42 genes.
The model file names no subsystems; reactions are grouped by the subsystem or pathway that their identifiers have in BiGG, VMH, KEGG or MetaCyc, so a group may be only a fragment of its pathway.

- ATP + Oxaloacetate => ADP + CO2 + Phosphoenolpyruvate in the cytosol. ATP:oxaloacetate carboxy-lyase (transphosphorylating;phosphoenolpyruvate-forming) (EC 4.1.1.49), encoded by 1590_._175_._peg_._2949.
- Oxaloacetate + ITP <=> CO2 + Phosphoenolpyruvate + IDP in the cytosol. ITP:oxaloacetate carboxy-lyase (adding ITP; phosphoenolpyruvate-forming) (EC 4.1.1.32), encoded by 1590_._175_._peg_._1996.
- ATP + Pyruvate <=> ADP + Phosphoenolpyruvate + H+ in the cytosol. ATP:pyruvate 2-O-phosphotransferase (EC 2.7.1.40), encoded by 1590_._175_._peg_._1748.
- 2-Phospho-D-glycerate <=> H2O + Phosphoenolpyruvate in the cytosol. 2-phospho-D-glycerate hydro-lyase (phosphoenolpyruvate-forming) (EC 4.2.1.11), encoded by 1590_._175_._peg_._1728 or 1590_._175_._peg_._2694.
- H2O + Salicin-6P => beta-D-Glucose 6-phosphate + Saligenin in the cytosol. Salicin 6-phosphate glucohydrolase (EC 3.2.1.86), encoded by (1590_._175_._peg_._2159 or 1590_._175_._peg_._2591 or 1590_._175_._peg_._3029 or 1590_._175_._peg_._3032 or 1590_._175_._peg_._3033 or 1590_._175_._peg_._384 or 1590_._175_._peg_._630 or 1590_._175_._peg_._735 or 1590_._175_._peg_._940 or 1590_._175_._peg_._941) or (1590_._175_._peg_._2159 or 1590_._175_._peg_._2591 or 1590_._175_._peg_._3029 or 1590_._175_._peg_._3032 or 1590_._175_._peg_._3033 or 1590_._175_._peg_._384 or 1590_._175_._peg_._630 or 1590_._175_._peg_._735 or 1590_._175_._peg_._940 or 1590_._175_._peg_._941).
- beta-D-Glucose 6-phosphate <=> D-fructose-6-phosphate in the cytosol. beta-D-Glucose 6-phosphate ketol-isomerase (EC 5.3.1.9), encoded by 1590_._175_._peg_._1169.
- ATP + beta-D-Glucose <=> ADP + H+ + beta-D-Glucose 6-phosphate in the cytosol. ATP:beta-D-glucose 6-phosphotransferase (EC 2.7.1.1, 2.7.1.2), encoded by 1590_._175_._peg_._2033.
- D-glucose-6-phosphate <=> beta-D-Glucose 6-phosphate in the cytosol. alpha-D-Glucose 6-phosphate ketol-isomerase (EC 5.1.3.15, 5.3.1.9), encoded by 1590_._175_._peg_._1169.
- NAD + Phosphate + Glyceraldehyde3-phosphate <=> NADH + H+ + 1,3-Bisphospho-D-glycerate in the cytosol. D-Glyceraldehyde-3-phosphate:NAD+ oxidoreductase(phosphorylating) (EC 1.2.1.12, 1.2.1.59), encoded by 1590_._175_._peg_._2697.
- ATP + 3-Phosphoglycerate <=> ADP + 1,3-Bisphospho-D-glycerate in the cytosol. ATP:3-phospho-D-glycerate 1-phosphotransferase (EC 2.7.2.3), encoded by 1590_._175_._peg_._2696.
- Oxaloacetate + GTP => CO2 + GDP + Phosphoenolpyruvate in the cytosol. GTP:oxaloacetate carboxy-lyase (adding GTP;phosphoenolpyruvate-forming) (EC 4.1.1.32), encoded by 1590_._175_._peg_._1996.
- NAD + L-Lactate <=> NADH + Pyruvate + H+ in the cytosol. (S)-Lactate:NAD+ oxidoreductase (EC 1.1.1.27), encoded by (1590_._175_._peg_._1355 or 1590_._175_._peg_._2275 or 1590_._175_._peg_._2412 or 1590_._175_._peg_._311 or 1590_._175_._peg_._461) or (1590_._175_._peg_._1355 or 1590_._175_._peg_._2275 or 1590_._175_._peg_._2412 or 1590_._175_._peg_._311 or 1590_._175_._peg_._461).
- Pyruvate + TPP + H+ => CO2 + 2-Hydroxyethyl-ThPP in the cytosol. pyruvate:thiamin diphosphate acetaldehydetransferase (decarboxylating) (EC 1.2.4.1, 2.2.1.6, 4.1.1.1), encoded by 1590_._175_._peg_._2486 or (1590_._175_._peg_._1533 and 1590_._175_._peg_._1534).
- Lipoamide + 2-Hydroxyethyl-ThPP <=> TPP + S-Acetyldihydrolipoamide in the cytosol. 2-(alpha-Hydroxyethyl)thiamine diphosphate:lipoamide (EC 1.2.4.1), encoded by 1590_._175_._peg_._1533 and 1590_._175_._peg_._1534.
- Acetyl-CoA + Dihydrolipoamide <=> CoA + S-Acetyldihydrolipoamide in the cytosol. acetyl-CoA:enzyme N6-(dihydrolipoyl)lysine S-acetyltransferase (EC 2.3.1.12), encoded by 1590_._175_._peg_._1535.
- Glyceraldehyde3-phosphate <=> Glycerone-phosphate in the cytosol. D-glyceraldehyde-3-phosphate aldose-ketose-isomerase (EC 5.3.1.1), encoded by 1590_._175_._peg_._2695.
- H2O + Arbutin-6P => Quinol + beta-D-Glucose 6-phosphate in the cytosol. Arbutin 6-phosphate glucohydrolase (EC 3.2.1.86), encoded by (1590_._175_._peg_._2159 or 1590_._175_._peg_._2591 or 1590_._175_._peg_._3029 or 1590_._175_._peg_._3032 or 1590_._175_._peg_._3033 or 1590_._175_._peg_._384 or 1590_._175_._peg_._630 or 1590_._175_._peg_._735 or 1590_._175_._peg_._940 or 1590_._175_._peg_._941) or (1590_._175_._peg_._2159 or 1590_._175_._peg_._2591 or 1590_._175_._peg_._3029 or 1590_._175_._peg_._3032 or 1590_._175_._peg_._3033 or 1590_._175_._peg_._384 or 1590_._175_._peg_._630 or 1590_._175_._peg_._735 or 1590_._175_._peg_._940 or 1590_._175_._peg_._941).
- 2-Phospho-D-glycerate <=> 3-Phosphoglycerate in the cytosol. 2-Phospho-D-glycerate 2,3-phosphomutase (EC 5.4.2.1, 5.4.2.11, 5.4.2.12), encoded by 1590_._175_._peg_._2816 or 1590_._175_._peg_._598.
- NAD + Ethanol <=> NADH + H+ + Acetaldehyde in the cytosol. Ethanol:NAD+ oxidoreductase (EC 1.1.1.1, 1.1.1.71), encoded by (1590_._175_._peg_._1951 or 1590_._175_._peg_._288 or 1590_._175_._peg_._3169 or 1590_._175_._peg_._700 or 1590_._175_._peg_._859) or (1590_._175_._peg_._1951 or 1590_._175_._peg_._288 or 1590_._175_._peg_._3169 or 1590_._175_._peg_._700 or 1590_._175_._peg_._859).
- H2O + NAD + Acetaldehyde => NADH + Acetate + 2 H+ in the cytosol. Acetaldehyde:NAD+ oxidoreductase (EC 1.2.1.3, 1.2.1.5), encoded by 1590_._175_._peg_._42.
- Glucose-1-phosphate <=> D-glucose-6-phosphate in the cytosol. alpha-D-Glucose 1-phosphate 1,6-phosphomutase (EC 5.4.2.2, 5.4.2.5), encoded by 1590_._175_._peg_._2719 or (1590_._175_._peg_._29 or 1590_._175_._peg_._57).
- D-Glucose <=> beta-D-Glucose in the cytosol. D-glucose 1-epimerase (EC 5.1.3.3), encoded by 1590_._175_._peg_._2664 or 1590_._175_._peg_._3011.

Genes: 1590_._175_._peg_._2949, 1590_._175_._peg_._1533, 1590_._175_._peg_._1534, 1590_._175_._peg_._1996, 1590_._175_._peg_._1748, 1590_._175_._peg_._2159, 1590_._175_._peg_._2591, 1590_._175_._peg_._3029, 1590_._175_._peg_._3032, 1590_._175_._peg_._3033, 1590_._175_._peg_._384, 1590_._175_._peg_._630, 1590_._175_._peg_._735, 1590_._175_._peg_._940, 1590_._175_._peg_._941, 1590_._175_._peg_._2697, 1590_._175_._peg_._42, 1590_._175_._peg_._1169, 1590_._175_._peg_._1355, 1590_._175_._peg_._2275, 1590_._175_._peg_._2412, 1590_._175_._peg_._311, 1590_._175_._peg_._461, 1590_._175_._peg_._2695, 1590_._175_._peg_._1535, 1590_._175_._peg_._2033, 1590_._175_._peg_._2696, 1590_._175_._peg_._2816, 1590_._175_._peg_._598, 1590_._175_._peg_._1951, 1590_._175_._peg_._288, 1590_._175_._peg_._3169, 1590_._175_._peg_._700, 1590_._175_._peg_._859, 1590_._175_._peg_._2486, 1590_._175_._peg_._1728, 1590_._175_._peg_._2694, 1590_._175_._peg_._2719, 1590_._175_._peg_._29, 1590_._175_._peg_._57, 1590_._175_._peg_._2664, 1590_._175_._peg_._3011

Subsystem: Glycolysis / Gluconeogenesis